Ribosome - Actinobacillus pleuropneumoniae JL03 (serotype 3)
KEGG pathway apj03010
Organism: Actinobacillus pleuropneumoniae JL03 (serotype 3) (Prokaryotes > Bacteria > other Gammaproteobacteria > Actinobacillus)
The steps and any description are KEGG's general ones. This genome's genes are matched to them by orthology.
Class: Genetic Information Processing > Translation

## Genes
  rpsA (APJL_0742): 30S ribosomal protein S1 [K02945]
  rpsB (APJL_0559): 30S ribosomal protein S2 [K02967]
  rpsC (APJL_1801): 30S ribosomal protein S3 [K02982]
  rpsD (APJL_1819): 30S ribosomal protein S4 [K02986]
  rpS5 (APJL_1812): 30S ribosomal protein S5 [K02988]
  rpsF (APJL_1192): 30S ribosomal protein S6 [K02990]
  rpsG (APJL_1425): 30S ribosomal protein S7 [K02992]
  rpsH (APJL_1809): 30S ribosomal protein S8 [K02994]
  rpsI (APJL_0595): 30S ribosomal protein S9 [K02996]
  rpsJ (APJL_1794): ribosomal protein S10 [K02946]
  rpsK (APJL_1818): 30S ribosomal protein S11 [K02948]
  rpsL (APJL_1426): 30S ribosomal protein S12 [K02950]
  rpsM (APJL_1817): 30S ribosomal protein S13 [K02952]
  rpsN (APJL_1808): 30S ribosomal protein S14 [K02954]
  rpsO (APJL_1023): ribosomal protein S15P/S13E [K02956]
  rpsP (APJL_1822): 30S ribosomal protein S16 [K02959]
  rpsQ (APJL_1804): 30S ribosomal protein S17 [K02961]
  rpsR (APJL_1190): 30S ribosomal protein S18 [K02963]
  rpsS (APJL_1799): ribosomal protein S19 [K02965]
  rpsT (APJL_1586): 30S ribosomal protein S20 [K02968]
  rpsU (APJL_1498): 30S ribosomal protein s21 [K02970]
  rplA (APJL_1752): 50S ribosomal protein L1 [K02863]
  rplB (APJL_1798): 50S ribosomal protein L2 [K02886]
  rplC (APJL_1795): ribosomal protein L3 [K02906]
  rplD (APJL_1796): 50S ribosomal protein L4 [K02926]
  rplE (APJL_1807): 50S ribosomal protein L5 [K02931]
  rplF (APJL_1810): 50S ribosomal protein L6 [K02933]
  rplL (APJL_1755): 50S ribosomal protein L7/L12 [K02935]
  rplI (APJL_1189): 50S ribosomal protein L9 [K02939]
  rplK (APJL_1751): 50S ribosomal protein L11 [K02867]
  rplM (APJL_0594): 50S ribosomal protein L13 [K02871]
  rplN (APJL_1805): 50S ribosomal protein L14 [K02874]
  rplO (APJL_1814): 50S ribosomal protein L15 [K02876]
  rplP (APJL_1802): 50S ribosomal protein L16 [K02878]
  rplQ (APJL_1821): 50S ribosomal protein L17 [K02879]
  rplR (APJL_1811): 50S ribosomal protein L18 [K02881]
  rplS (APJL_1825): 50S ribosomal protein L19 [K02884]
  rplT (APJL_0226): ribosomal protein L20 [K02887]
  rplU (APJL_2047): ribosomal protein L21 [K02888]
  rplV (APJL_1800): 50S ribosomal protein L22 [K02890]
  rplW (APJL_1797): 50S ribosomal protein L23 [K02892]
  rplX (APJL_1806): ribosomal protein L24 [K02895]
  rplY (APJL_0517): 50S ribosomal protein L25 [K02897]
  rpmA (APJL_2048): 50S ribosomal protein L27 [K02899]
  rpmB (APJL_2018): 50S ribosomal protein L28 [K02902]
  rpmC (APJL_1803): ribosomal protein L29 [K02904]
  APJL_1813: ribosomal protein L30/L7E [K02907]
  rpL31_2 (APJL_1002): 50S ribosomal protein L31 [K02909]
  rpmE2 (APJL_1857): 50S ribosomal protein L31 type B [K02909]
  APJL_1404: ribosomal protein L32 [K02911]
  APJL_2019: ribosomal protein L33 [K02913]
  APJL_1984: 50S ribosomal protein L34 [K02914]
  APJL_0225: 50S ribosomal protein L35 [K02916]
  APJL_1816: 50S ribosomal protein L36 [K02919]
  APJL_1858: 50S ribosomal protein L36 [K02919]
  APJL_R007: 16S ribosomal RNA [K01977]
  APJL_R076: 16S ribosomal RNA [K01977]
  APJL_R059: 16S ribosomal RNA [K01977]
  APJL_R068: 16S ribosomal RNA [K01977]
  APJL_R047: 16S ribosomal RNA [K01977]
  APJL_R001: 16S ribosomal RNA [K01977]
  APJL_R004: 23S ribosomal RNA [K01980]
  APJL_R079: 23S ribosomal RNA [K01980]
  APJL_R065: 23S ribosomal RNA [K01980]
  APJL_R057: 23S ribosomal RNA [K01980]
  APJL_R010: 23S ribosomal RNA [K01980]
  APJL_R044: 23S ribosomal RNA [K01980]
  APJL_R011: 5S ribosomal RNA [K01985]
  APJL_R056: 5S ribosomal RNA [K01985]
  APJL_R005: 5S ribosomal RNA [K01985]
  APJL_R043: 5S ribosomal RNA [K01985]
  APJL_R064: 5S ribosomal RNA [K01985]
  APJL_R080: 5S ribosomal RNA [K01985]
  APJL_R055: 5S ribosomal RNA [K01985]
